D-Glutamine and D-glutamate metabolism in Lactiplantibacillus plantarum WJL
Subsystem of Lactobacillus plantarum WJL (Tjmoutinho/Lactobacillus), a genome-scale metabolic model of Lactiplantibacillus plantarum WJL. It holds 3 reactions and 3 genes.
The model file names no subsystems; reactions are grouped by the subsystem or pathway that their identifiers have in BiGG, VMH, KEGG or MetaCyc, so a group may be only a fragment of its pathway.

1. glutamate racemase (rxn00193_c), EC 5.1.1.3
   L-Glutamate ⇌ D-Glutamate  (cytosol)
   Genes: 1350466_._3_._peg_._2088 or 1350466_._3_._peg_._1423

2. UDP-N-acetylmuramoyl-L-alanine:D-glutamate ligase(ADP-forming) (rxn02008_c), EC 6.3.2.9
   ATP + D-Glutamate + UDP-N-acetylmuramoyl-L-alanine → ADP + Phosphate + H+ + UDP-N-acetylmuramoyl-L-alanyl-D-glutamate  (cytosol)
   Genes: 1350466_._3_._peg_._1408

3. UDP-N-acetylmuramate:L-alanine ligase (ADP-forming) (rxn02286_c), EC 6.3.2.8
   ATP + L-Alanine + UDP-MurNAc → ADP + Phosphate + H+ + UDP-N-acetylmuramoyl-L-alanine  (cytosol)